Fatty acid synthesis in Staphylococcus aureus 04 02981
Subsystem of AGORA2 Staphylococcus aureus 04 02981, a genome-scale metabolic model of Staphylococcus aureus 04 02981, version 2.01. It holds 124 reactions and 11 genes.

1. 2-methylpropionyl-ACPmalonyl-[acyl-carrier-protein] C-acyltransferase (decarboxylating) (3OAS2M3), EC 2.3.1.41
   2-methylpropionyl-ACP,isobutyryl-ACP + H+ + Malonyl-[acyl-carrier protein] -> 4-methyl-3-oxo-pentanoyl-ACP + acyl carrier protein + CO2  (cytosol)
   Genes: SA2981_RS04955 and SA2981_RS04950
   MetaNetX MNXR47568

2. 4-methyl-3-oxo-pentanoyl-ACPNADP+ oxidoreductase (3OAR4M5), EC 1.1.1.100
   4-methyl-3-oxo-pentanoyl-ACP + H+ + NADPH <-> 4-methyl-3-hydroxy-pentanoyl-ACP + NADP+  (cytosol)
   Genes: SA2981_RS06255
   MetaNetX MNXR27684

3. 3-methylbutanoyl-ACPmalonyl-[acyl-carrier-protein] C-acyltransferase (decarboxylating) (3OAS3M4), EC 2.3.1.41
   3-methylbutanoyl-ACP,isovaleryl-ACP + H+ + Malonyl-[acyl-carrier protein] -> 5-methyl-3-oxo-hexanoyl-ACP + acyl carrier protein + CO2  (cytosol)
   Genes: SA2981_RS04955 and SA2981_RS04950
   MetaNetX MNXR47561

4. 5-methyl-3-oxo-hexanoyl-ACPNADP+ oxidoreductase (3OAR5M6), EC 1.1.1.100
   5-methyl-3-oxo-hexanoyl-ACP + H+ + NADPH <-> 5-methyl-3-hydroxy-hexanoyl-ACP + NADP+  (cytosol)
   Genes: SA2981_RS06255
   MetaNetX MNXR27659

5. 5-methyl-3-hydroxy-hexanoyl-ACP hydro-lyase (3HAD5M6), EC 4.2.1.59
   5-methyl-3-hydroxy-hexanoyl-ACP -> 5-methyl-trans-hex-2-enoyl-ACP + H2O  (cytosol)
   MetaNetX MNXR27660

6. 5-methyl-trans-hex-2-enoyl-ACPNAD+ oxidoreductase (A-specific) (EAR5M6x), EC 1.3.1.9
   5-methyl-trans-hex-2-enoyl-ACP + H+ + NADH -> 5-methyl-hexanoyl-ACP + NAD+  (cytosol)
   Genes: SA2981_RS05085
   MetaNetX MNXR27713

7. 5-methyl-hexanoyl-ACPmalonyl-[acyl-carrier-protein] C-acyltransferase (decarboxylating) (3OAS5M6), EC 2.3.1.41
   5-methyl-hexanoyl-ACP + H+ + Malonyl-[acyl-carrier protein] -> 7-methyl-3-oxo-octanoyl-ACP + acyl carrier protein + CO2  (cytosol)
   Genes: SA2981_RS04955 and SA2981_RS04950
   MetaNetX MNXR47562

8. 7-methyl-3-oxo-octanoyl-ACPNADP+ oxidoreductase (3OAR7M8), EC 1.1.1.100
   7-methyl-3-oxo-octanoyl-ACP + H+ + NADPH <-> 7-methyl-3-hydroxy-octanoyl-ACP + NADP+  (cytosol)
   Genes: SA2981_RS06255
   MetaNetX MNXR27663

9. 7-methyl-3-hydroxy-octanoyl-ACP hydro-lyase (3HAD7M8), EC 4.2.1.59
   7-methyl-3-hydroxy-octanoyl-ACP -> 7-methyl-trans-oct-2-enoyl-ACP + H2O  (cytosol)
   MetaNetX MNXR27664

10. 7-methyl-trans-oct-2-enoyl-ACPNAD+ oxidoreductase (A-specific) (EAR7M8x), EC 1.3.1.9
   7-methyl-trans-oct-2-enoyl-ACP + H+ + NADH -> 7-methyl-octanoyl-ACP + NAD+  (cytosol)
   Genes: SA2981_RS05085
   MetaNetX MNXR27714

11. 7-methyl-octanoyl-ACPmalonyl-[acyl-carrier-protein] C-acyltransferase (decarboxylating) (3OAS7M8), EC 2.3.1.41
   7-methyl-octanoyl-ACP + H+ + Malonyl-[acyl-carrier protein] -> 9-methyl-3-oxo-decanoyl-ACP + acyl carrier protein + CO2  (cytosol)
   Genes: SA2981_RS04950 and SA2981_RS04955
   MetaNetX MNXR47563

12. 9-methyl-3-oxo-decanoyl-ACPNADP+ oxidoreductase (3OAR9M10), EC 1.1.1.100
   9-methyl-3-oxo-decanoyl-ACP + H+ + NADPH <-> 9-methyl-3-hydroxy-decanoyl-ACP + NADP+  (cytosol)
   Genes: SA2981_RS06255
   MetaNetX MNXR27667

13. 9-methyl-3-hydroxy-decanoyl-ACP hydro-lyase (3HAD9M10), EC 4.2.1.59
   9-methyl-3-hydroxy-decanoyl-ACP -> 9-methyl-trans-dec-2-enoyl-ACP + H2O  (cytosol)
   MetaNetX MNXR27668

14. 9-methyl-trans-dec-2-enoyl-ACPNAD+ oxidoreductase (A-specific) (EAR9M10x), EC 1.3.1.9
   9-methyl-trans-dec-2-enoyl-ACP + H+ + NADH -> 9-methyl-decanoyl-ACP + NAD+  (cytosol)
   Genes: SA2981_RS05085
   MetaNetX MNXR27715

15. 9-methyl-decanoyl-ACPmalonyl-[acyl-carrier-protein] C-acyltransferase (decarboxylating) (3OAS9M10), EC 2.3.1.41
   9-methyl-decanoyl-ACP + H+ + Malonyl-[acyl-carrier protein] -> 11-methyl-3-oxo-dodecanoyl-ACP + acyl carrier protein + CO2  (cytosol)
   Genes: SA2981_RS04955 and SA2981_RS04950
   MetaNetX MNXR47564

16. 11-methyl-3-oxo-dodecanoyl-ACPNADP+ oxidoreductase (3OAR11M12), EC 1.1.1.100
   11-methyl-3-oxo-dodecanoyl-ACP + H+ + NADPH <-> 11-methyl-3-hydroxy-dodecanoyl-ACP + NADP+  (cytosol)
   Genes: SA2981_RS06255
   MetaNetX MNXR27671

17. 11-methyl-3-hydroxy-dodecanoyl-ACP hydro-lyase (3HAD11M12), EC 4.2.1.59
   11-methyl-3-hydroxy-dodecanoyl-ACP -> 11-methyl-trans-dodec-2-enoyl-ACP + H2O  (cytosol)
   MetaNetX MNXR27672

18. 11-methyl-trans-dodec-2-enoyl-ACPNAD+ oxidoreductase (A-specific) (EAR11M12x), EC 1.3.1.9
   11-methyl-trans-dodec-2-enoyl-ACP + H+ + NADH -> 11-methyl-dodecanoyl-ACP + NAD+  (cytosol)
   Genes: SA2981_RS05085
   MetaNetX MNXR27716

19. 11-methyl-dodecanoyl-ACPmalonyl-[acyl-carrier-protein] C-acyltransferase (decarboxylating) (3OAS11M12), EC 2.3.1.41
   11-methyl-dodecanoyl-ACP + H+ + Malonyl-[acyl-carrier protein] -> 13-methyl-3-oxo-tetra-decanoyl-ACP + acyl carrier protein + CO2  (cytosol)
   Genes: SA2981_RS04950 and SA2981_RS04955
   MetaNetX MNXR47565

20. 13-methyl-3-oxo-tetra-decanoyl-ACPNADP+ oxidoreductase (3OAR13M14), EC 1.1.1.100
   13-methyl-3-oxo-tetra-decanoyl-ACP + H+ + NADPH <-> 13-methyl-3-hydroxy-tetra-decanoyl-ACP + NADP+  (cytosol)
   Genes: SA2981_RS06255
   MetaNetX MNXR27675

21. 13-methyl-3-hydroxy-tetra-decanoyl-ACP hydro-lyase (3HAD13M14), EC 4.2.1.59
   13-methyl-3-hydroxy-tetra-decanoyl-ACP -> 13-methyl-trans-tetra-dec-2-enoyl-ACP + H2O  (cytosol)
   MetaNetX MNXR27676

22. 13-methyl-trans-tetra-dec-2-enoyl-ACPNAD+ oxidoreductase (A-specific) (EAR13M14x), EC 1.3.1.9
   13-methyl-trans-tetra-dec-2-enoyl-ACP + H+ + NADH -> 13-methyl-tetra-decanoyl-ACP + NAD+  (cytosol)
   Genes: SA2981_RS05085
   MetaNetX MNXR27717

23. 13-methyl-tetra-decanoyl-ACPmalonyl-[acyl-carrier-protein] C-acyltransferase (decarboxylating) (3OAS13M14), EC 2.3.1.41
   13-methyl-tetra-decanoyl-ACP + H+ + Malonyl-[acyl-carrier protein] -> 15-methyl-3-oxo-hexa-decanoyl-ACP + acyl carrier protein + CO2  (cytosol)
   Genes: SA2981_RS04950 and SA2981_RS04955
   MetaNetX MNXR47566

24. 15-methyl-3-oxo-hexa-decanoyl-ACPNADP+ oxidoreductase (3OAR15M16), EC 1.1.1.100
   15-methyl-3-oxo-hexa-decanoyl-ACP + H+ + NADPH <-> 15-methyl-3-hydroxy-hexa-decanoyl-ACP + NADP+  (cytosol)
   Genes: SA2981_RS06255
   MetaNetX MNXR27679

25. 15-methyl-3-hydroxy-hexa-decanoyl-ACP hydro-lyase (3HAD15M16), EC 4.2.1.59
   15-methyl-3-hydroxy-hexa-decanoyl-ACP -> 15-methyl-trans-hexa-dec-2-enoyl-ACP + H2O  (cytosol)
   MetaNetX MNXR27680

26. 15-methyl-trans-hexa-dec-2-enoyl-ACPNAD+ oxidoreductase (A-specific) (EAR15M16x), EC 1.3.1.9
   15-methyl-trans-hexa-dec-2-enoyl-ACP + H+ + NADH -> 15-methyl-hexa-decanoyl-ACP + NAD+  (cytosol)
   Genes: SA2981_RS05085
   MetaNetX MNXR27718

27. 4-methyl-3-oxo-hexanoyl-ACPmalonyl-[acyl-carrier-protein] C-acyltransferase (decarboxylating) (3OAS4M3O6), EC 2.3.1.41
   2-methylbutanoyl-ACP,2-methylbutyryl-ACP + H+ + Malonyl-[acyl-carrier protein] -> 4-methyl-3-oxo-hexanoyl-ACP + acyl carrier protein + CO2  (cytosol)
   Genes: SA2981_RS04955 and SA2981_RS04950
   MetaNetX MNXR47554

28. 4-methyl-3-oxo-hexanoyl-ACPNADP+ oxidoreductase (3OAR4M6), EC 1.1.1.100
   4-methyl-3-oxo-hexanoyl-ACP + H+ + NADPH <-> 4-methyl-3-hydroxy-hexanoyl-ACP + NADP+  (cytosol)
   Genes: SA2981_RS06255
   MetaNetX MNXR27634

29. 4-methyl-3-hydroxy-hexanoyl-ACP hydro-lyase (3HAD4M6), EC 4.2.1.59
   4-methyl-3-hydroxy-hexanoyl-ACP -> 4-methyl-trans-hex-2-enoyl-ACP + H2O  (cytosol)
   MetaNetX MNXR27635

30. 4-methyl-trans-hex-2-enoyl-ACPNAD+ oxidoreductase (A-specific) (EAR4M6x), EC 1.3.1.9
   4-methyl-trans-hex-2-enoyl-ACP + H+ + NADH -> 4-methyl-hexanoyl-ACP + NAD+  (cytosol)
   Genes: SA2981_RS05085
   MetaNetX MNXR27707

31. 4-methyl-hexanoyl-ACPmalonyl-[acyl-carrier-protein] C-acyltransferase (decarboxylating) (3OAS4M6), EC 2.3.1.41
   4-methyl-hexanoyl-ACP + H+ + Malonyl-[acyl-carrier protein] -> 6-methyl-3-oxo-octanoyl-ACP + acyl carrier protein + CO2  (cytosol)
   Genes: SA2981_RS04955 and SA2981_RS04950
   MetaNetX MNXR47555

32. 6-methyl-3-oxo-octanoyl-ACPNADP+ oxidoreductase (3OAR6M8), EC 1.1.1.100
   6-methyl-3-oxo-octanoyl-ACP + H+ + NADPH <-> 6-methyl-3-hydroxy-octanoyl-ACP + NADP+  (cytosol)
   Genes: SA2981_RS06255
   MetaNetX MNXR27638

33. 6-methyl-3-hydroxy-octanoyl-ACP hydro-lyase (3HAD6M8), EC 4.2.1.59
   6-methyl-3-hydroxy-octanoyl-ACP -> 6-methyl-trans-oct-2-enoyl-ACP + H2O  (cytosol)
   MetaNetX MNXR27639

34. 6-methyl-trans-oct-2-enoyl-ACPNAD+ oxidoreductase (A-specific) (EAR6M8x), EC 1.3.1.9
   6-methyl-trans-oct-2-enoyl-ACP + H+ + NADH -> 6-methyl-octanoyl-ACP + NAD+  (cytosol)
   Genes: SA2981_RS05085
   MetaNetX MNXR27708

35. 6-methyl-octanoyl-ACPmalonyl-[acyl-carrier-protein] C-acyltransferase (decarboxylating) (3OAS6M8), EC 2.3.1.41
   6-methyl-octanoyl-ACP + H+ + Malonyl-[acyl-carrier protein] -> 8-methyl-3-oxo-decanoyl-ACP + acyl carrier protein + CO2  (cytosol)
   Genes: SA2981_RS04955 and SA2981_RS04950
   MetaNetX MNXR47556

36. 8-methyl-3-oxo-decanoyl-ACPNADP+ oxidoreductase (3OAR8M10), EC 1.1.1.100
   8-methyl-3-oxo-decanoyl-ACP + H+ + NADPH <-> 8-methyl-3-hydroxy-decanoyl-ACP + NADP+  (cytosol)
   Genes: SA2981_RS06255
   MetaNetX MNXR27642

37. 8-methyl-3-hydroxy-decanoyl-ACP hydro-lyase (3HAD8M10), EC 4.2.1.59
   8-methyl-3-hydroxy-decanoyl-ACP -> 8-methyl-trans-dec-2-enoyl-ACP + H2O  (cytosol)
   MetaNetX MNXR27643

38. 8-methyl-trans-dec-2-enoyl-ACPNAD+ oxidoreductase (A-specific) (EAR8M10x), EC 1.3.1.9
   8-methyl-trans-dec-2-enoyl-ACP + H+ + NADH -> 8-methyl-decanoyl-ACP + NAD+  (cytosol)
   Genes: SA2981_RS05085
   MetaNetX MNXR27709

39. 8-methyl-decanoyl-ACPmalonyl-[acyl-carrier-protein] C-acyltransferase (decarboxylating) (3OAS8M10), EC 2.3.1.41
   8-methyl-decanoyl-ACP + H+ + Malonyl-[acyl-carrier protein] -> 10-methyl-3-oxo-dodecanoyl-ACP + acyl carrier protein + CO2  (cytosol)
   Genes: SA2981_RS04950 and SA2981_RS04955
   MetaNetX MNXR47557

40. 10-methyl-3-oxo-dodecanoyl-ACPNADP+ oxidoreductase (3OAR10M12), EC 1.1.1.100
   10-methyl-3-oxo-dodecanoyl-ACP + H+ + NADPH <-> 10-methyl-3-hydroxy-dodecanoyl-ACP + NADP+  (cytosol)
   Genes: SA2981_RS06255
   MetaNetX MNXR27646

41. 10-methyl-3-hydroxy-dodecanoyl-ACP hydro-lyase (3HAD10M12), EC 4.2.1.59
   10-methyl-3-hydroxy-dodecanoyl-ACP -> 10-methyl-trans-dodec-2-enoyl-ACP + H2O  (cytosol)
   MetaNetX MNXR27647

42. 10-methyl-trans-dodec-2-enoyl-ACPNAD+ oxidoreductase (A-specific) (EAR10M12x), EC 1.3.1.9
   10-methyl-trans-dodec-2-enoyl-ACP + H+ + NADH -> 10-methyl-dodecanoyl-ACP + NAD+  (cytosol)
   Genes: SA2981_RS05085
   MetaNetX MNXR27710

43. 10-methyl-dodecanoyl-ACPmalonyl-[acyl-carrier-protein] C-acyltransferase (decarboxylating) (3OAS10M12), EC 2.3.1.41
   10-methyl-dodecanoyl-ACP + H+ + Malonyl-[acyl-carrier protein] -> 12-methyl-3-oxo-tetra-decanoyl-ACP + acyl carrier protein + CO2  (cytosol)
   Genes: SA2981_RS04955 and SA2981_RS04950
   MetaNetX MNXR47558

44. 12-methyl-3-oxo-tetra-decanoyl-ACPNADP+ oxidoreductase (3OAR12M14), EC 1.1.1.100
   12-methyl-3-oxo-tetra-decanoyl-ACP + H+ + NADPH <-> 12-methyl-3-hydroxy-tetra-decanoyl-ACP + NADP+  (cytosol)
   Genes: SA2981_RS06255
   MetaNetX MNXR27650

45. 12-methyl-3-hydroxy-tetra-decanoyl-ACP hydro-lyase (3HAD12M14), EC 4.2.1.59
   12-methyl-3-hydroxy-tetra-decanoyl-ACP -> 12-methyl-trans-tetra-dec-2-enoyl-ACP + H2O  (cytosol)
   MetaNetX MNXR27651

46. 12-methyl-trans-tetra-dec-2-enoyl-ACPNAD+ oxidoreductase (A-specific) (EAR12M14x), EC 1.3.1.9
   12-methyl-trans-tetra-dec-2-enoyl-ACP + H+ + NADH -> 12-methyl-tetra-decanoyl-ACP + NAD+  (cytosol)
   Genes: SA2981_RS05085
   MetaNetX MNXR27711

47. 12-methyl-tetra-decanoyl-ACPmalonyl-[acyl-carrier-protein] C-acyltransferase (decarboxylating) (3OAS12M14), EC 2.3.1.41
   12-methyl-tetra-decanoyl-ACP + H+ + Malonyl-[acyl-carrier protein] -> 14-methyl-3-oxo-hexa-decanoyl-ACP + acyl carrier protein + CO2  (cytosol)
   Genes: SA2981_RS04955 and SA2981_RS04950
   MetaNetX MNXR47559

48. 14-methyl-3-oxo-hexa-decanoyl-ACPNADP+ oxidoreductase (3OAR14M16), EC 1.1.1.100
   14-methyl-3-oxo-hexa-decanoyl-ACP + H+ + NADPH <-> 14-methyl-3-hydroxy-hexa-decanoyl-ACP + NADP+  (cytosol)
   Genes: SA2981_RS06255
   MetaNetX MNXR27654

49. 14-methyl-3-hydroxy-hexa-decanoyl-ACP hydro-lyase (3HAD14M16), EC 4.2.1.59
   14-methyl-3-hydroxy-hexa-decanoyl-ACP -> 14-methyl-trans-hexa-dec-2-enoyl-ACP + H2O  (cytosol)
   MetaNetX MNXR27655

50. 14-methyl-trans-hexa-dec-2-enoyl-ACPNAD+ oxidoreductase (A-specific) (EAR14M16x), EC 1.3.1.9
   14-methyl-trans-hexa-dec-2-enoyl-ACP + H+ + NADH -> 14-methyl-hexa-decanoyl-ACP + NAD+  (cytosol)
   Genes: SA2981_RS05085
   MetaNetX MNXR27712

51. acyl-CoA dehydrogenase (octanoyl-CoA), reversed (ACOAD3rev), EC 1.3.8.7, 1.3.8.8
   H+ + NADH + trans-Oct-2-enoyl-CoA -> NAD+ + Octanoyl-CoA (n-C8:0CoA)  (cytosol)
   Genes: SA2981_RS11995 or SA2981_RS00875
   MetaNetX MNXR415

52. acyl-CoA dehydrogenase (decanoyl-CoA), reversed (ACOAD4rev), EC 1.3.8.7, 1.3.8.8
   trans-Dec-2-enoyl-CoA + H+ + NADH -> Decanoyl-CoA (n-C10:0CoA) + NAD+  (cytosol)
   Genes: SA2981_RS11995 or SA2981_RS00875
   MetaNetX MNXR417

53. acyl-CoA dehydrogenase (dodecanoyl-CoA), reversed (ACOAD5rev), EC 1.3.8.7, 1.3.8.8
   trans-Dodec-2-enoyl-CoA + H+ + NADH -> Dodecanoyl-CoA (n-C12:0CoA) + NAD+  (cytosol)
   Genes: SA2981_RS00875 or SA2981_RS11995
   MetaNetX MNXR419

54. acyl-CoA dehydrogenase (tetradecanoyl-CoA), reversed (ACOAD6rev), EC 1.3.8.7, 1.3.8.8
   H+ + NADH + trans-Tetradec-2-enoyl-CoA -> NAD+ + Tetradecanoyl-CoA (n-C14:0CoA)  (cytosol)
   Genes: SA2981_RS11995 or SA2981_RS00875
   MetaNetX MNXR421

55. acyl-CoA dehydrogenase (hexadecanoyl-CoA), irreversible (ACOAD7i), EC 1.3.8.7, 1.3.8.8
   H+ + trans-Hexadec-2-enoyl-CoA + NADH -> NAD+ + Palmitoyl-CoA (n-C16:0CoA)  (cytosol)
   Genes: SA2981_RS00875 or SA2981_RS11995
   MetaNetX MNXR423

56. 10-methyl-trans-undec-2-enoyl-ACPNAD+ oxidoreductase (A-specific) (EAR10M11x), EC 1.3.1.9
   10-methyl-trans-undec-2-enoyl-ACP + H+ + NADH -> 10-methyl-undecanoyl-ACP + NAD+  (cytosol)
   Genes: SA2981_RS05085
   MetaNetX MNXR27722

57. 10-methyl-undecanoyl-ACPmalonyl-[acyl-carrier-protein] C-acyltransferase (decarboxylating) (3OAS10M11), EC 2.3.1.41
   10-methyl-undecanoyl-ACP + H+ + Malonyl-[acyl-carrier protein] -> 12-methyl-3-oxo-tridecanoyl-ACP + acyl carrier protein + CO2  (cytosol)
   Genes: SA2981_RS04955 and SA2981_RS04950
   MetaNetX MNXR47572

58. 12-methyl-3-oxo-tridecanoyl-ACPNADP+ oxidoreductase (3OAR12M13), EC 1.1.1.100
   12-methyl-3-oxo-tridecanoyl-ACP + H+ + NADPH <-> 12-methyl-3-hydroxy-tridecanoyl-ACP + NADP+  (cytosol)
   Genes: SA2981_RS06255
   MetaNetX MNXR27700

59. 12-methyl-trans-tridec-2-enoyl-ACPNAD+ oxidoreductase (A-specific) (EAR12M13x), EC 1.3.1.9
   12-methyl-trans-tridec-2-enoyl-ACP + H+ + NADH -> 12-methyl-tridecanoyl-ACP + NAD+  (cytosol)
   Genes: SA2981_RS05085
   MetaNetX MNXR27723

60. 12-methyl-tridecanoyl-ACPmalonyl-[acyl-carrier-protein] C-acyltransferase (decarboxylating) (3OAS12M13), EC 2.3.1.41
   12-methyl-tridecanoyl-ACP + H+ + Malonyl-[acyl-carrier protein] -> 14-methyl-3-oxo-pentadecanoyl-ACP + acyl carrier protein + CO2  (cytosol)
   Genes: SA2981_RS04955 and SA2981_RS04950
   MetaNetX MNXR47573

61. 14-methyl-3-oxo-pentadecanoyl-ACPNADP+ oxidoreductase (3OAR14M15), EC 1.1.1.100
   14-methyl-3-oxo-pentadecanoyl-ACP + H+ + NADPH <-> 14-methyl-3-hydroxy-pentadecanoyl-ACP + NADP+  (cytosol)
   Genes: SA2981_RS06255
   MetaNetX MNXR27704

62. 14-methyl-trans-pentadec-2-enoyl-ACPNAD+ oxidoreductase (A-specific) (EAR14M15x), EC 1.3.1.9
   14-methyl-trans-pentadec-2-enoyl-ACP + H+ + NADH -> 14-methyl-pentadecanoyl-ACP + NAD+  (cytosol)
   Genes: SA2981_RS05085
   MetaNetX MNXR27724

63. 4-methyl-trans-pent-2-enoyl-ACPNAD+ oxidoreductase (A-specific) (EAR4M5x), EC 1.3.1.9
   4-methyl-trans-pent-2-enoyl-ACP + H+ + NADH -> 4-methyl-pentanoyl-ACP + NAD+  (cytosol)
   Genes: SA2981_RS05085
   MetaNetX MNXR27719

64. 4-methyl-pentanoyl-ACPmalonyl-[acyl-carrier-protein] C-acyltransferase (decarboxylating) (3OAS4M5), EC 2.3.1.41
   4-methyl-pentanoyl-ACP + H+ + Malonyl-[acyl-carrier protein] -> 6-methyl-3-oxo-heptanoyl-ACP + acyl carrier protein + CO2  (cytosol)
   Genes: SA2981_RS04955 and SA2981_RS04950
   MetaNetX MNXR47569

65. 6-methyl-3-oxo-heptanoyl-ACPNADP+ oxidoreductase (3OAR6M7), EC 1.1.1.100
   6-methyl-3-oxo-heptanoyl-ACP + H+ + NADPH <-> 6-methyl-3-hydroxy-heptanoyl-ACP + NADP+  (cytosol)
   Genes: SA2981_RS06255
   MetaNetX MNXR27688

66. 6-methyl-trans-hept-2-enoyl-ACPNAD+ oxidoreductase (A-specific) (EAR6M7x), EC 1.3.1.9
   6-methyl-trans-hept-2-enoyl-ACP + H+ + NADH -> 6-methyl-heptanoyl-ACP + NAD+  (cytosol)
   Genes: SA2981_RS05085
   MetaNetX MNXR27720

67. 6-methyl-heptanoyl-ACPmalonyl-[acyl-carrier-protein] C-acyltransferase (decarboxylating) (3OAS6M7), EC 2.3.1.41
   6-methyl-heptanoyl-ACP + H+ + Malonyl-[acyl-carrier protein] -> 8-methyl-3-oxo-nonanoyl-ACP + acyl carrier protein + CO2  (cytosol)
   Genes: SA2981_RS04955 and SA2981_RS04950
   MetaNetX MNXR47570

68. 8-methyl-3-oxo-nonanoyl-ACPNADP+ oxidoreductase (3OAR8M9), EC 1.1.1.100
   8-methyl-3-oxo-nonanoyl-ACP + H+ + NADPH <-> 8-methyl-3-hydroxy-nonanoyl-ACP + NADP+  (cytosol)
   Genes: SA2981_RS06255
   MetaNetX MNXR27692

69. 8-methyl-trans-non-2-enoyl-ACPNAD+ oxidoreductase (A-specific) (EAR8M9x), EC 1.3.1.9
   8-methyl-trans-non-2-enoyl-ACP + H+ + NADH -> 8-methyl-nonanoyl-ACP + NAD+  (cytosol)
   Genes: SA2981_RS05085
   MetaNetX MNXR27721

70. 8-methyl-nonanoyl-ACPmalonyl-[acyl-carrier-protein] C-acyltransferase (decarboxylating) (3OAS8M9), EC 2.3.1.41
   8-methyl-nonanoyl-ACP + H+ + Malonyl-[acyl-carrier protein] -> 10-methyl-3-oxo-undecanoyl-ACP + acyl carrier protein + CO2  (cytosol)
   Genes: SA2981_RS04950 and SA2981_RS04955
   MetaNetX MNXR47571

71. 10-methyl-3-oxo-undecanoyl-ACPNADP+ oxidoreductase (3OAR10M11), EC 1.1.1.100
   10-methyl-3-oxo-undecanoyl-ACP + H+ + NADPH <-> 10-methyl-3-hydroxy-undecanoyl-ACP + NADP+  (cytosol)
   Genes: SA2981_RS06255
   MetaNetX MNXR27696

72. 2-Methylprop-2-enoyl-CoA (2-Methylbut-2-enoyl-CoA) (ECOAH9), EC 4.2.1.17
   2-methylcrotonoyl-CoA(4-) + H2O <-> (2S,3S)-3-hydroxy-2-methylbutanoyl-CoA(4-)  (cytosol)
   Genes: SA2981_RS01170
   MetaNetX MNXR1873

73. 3-hydroxyacyl-CoA dehydrogenase (2-Methylacetoacetyl-CoA) (HACD9), EC 1.1.1.35
   (2S,3S)-3-hydroxy-2-methylbutanoyl-CoA(4-) + NAD+ <-> 2-methylacetoacetyl-CoA(4-) + H+ + NADH  (cytosol)
   Genes: SA2981_RS01170 and (SA2981_RS12320 or SA2981_RS01170)
   MetaNetX MNXR2909

74. Fatty-Acid- Coenzyme A Ligase (Tetradecanoate) (FACOAL140i), EC 6.2.1.3
   ATP + CoA + tetradecanoate (n-C14:0) -> AMP + Diphosphate + Tetradecanoyl-CoA (n-C14:0CoA)  (cytosol)
   Genes: SA2981_RS00895 or SA2981_RS02940 or SA2981_RS01180

75. C160 Fatty Acid Activation (FACOAL160i), EC 6.2.1.3
   ATP + CoA + Hexadecanoate (n-C16:0) -> AMP + Palmitoyl-CoA (n-C16:0CoA) + Diphosphate  (cytosol)
   Genes: SA2981_RS00895 or SA2981_RS01180 or SA2981_RS02940

76. Fatty-Acid- Coenzyme A Ligase (Hexadecenoate) (FACOAL161)
   ATP + CoA + Hexadecenoate (n-C16:1) <-> AMP + Hexadecenoyl-CoA (n-C16:1CoA) + Diphosphate  (cytosol)
   Genes: SA2981_RS01180 or SA2981_RS02940 or SA2981_RS00895
   MetaNetX MNXR99156

77. C180 Fatty Acid Activation (FACOAL180i), EC 6.2.1.3
   ATP + CoA + octadecanoate (n-C18:0) -> AMP + Diphosphate + Stearoyl-CoA (n-C18:0CoA)  (cytosol)
   Genes: SA2981_RS00895 or SA2981_RS01180 or SA2981_RS02940

78. C181 Fatty Acid Activation (FACOAL181i), EC 6.2.1.3
   ATP + CoA + octadecenoate (n-C18:1) -> AMP + Octadecenoyl-CoA (n-C18:1CoA) + Diphosphate  (cytosol)
   Genes: SA2981_RS00895 or SA2981_RS01180 or SA2981_RS02940

79. fatty-acid--CoA ligase (ANTEISO15) (FACOALAI15), EC 6.2.1.3
   ATP + CoA + Fatty acid (Anteiso-C15:0) <-> fa4coa,Anteiso-C15:0 CoA Anteisopentadecanoyl-CoA + AMP + Diphosphate  (cytosol)
   Genes: SA2981_RS02940 or SA2981_RS01180 or SA2981_RS00895
   MetaNetX MNXR27602

80. fatty-acid--CoA ligase (ANTEISO17) (FACOALAI17), EC 6.2.1.3
   ATP + CoA + Fatty acid (Anteiso-C17:0) <-> fa12coa,Anteiso-C17:0 CoA Anteisoheptadecanoyl-CoA + AMP + Diphosphate  (cytosol)
   Genes: SA2981_RS01180 or SA2981_RS02940 or SA2981_RS00895
   MetaNetX MNXR27605

81. fatty-acid--CoA ligase (ISO14) (FACOALI14), EC 6.2.1.3
   ATP + CoA + Fatty acid (Iso-C14:0) <-> AMP + fa1coa,Iso-C14:0 CoA Isotetradecanoyl-CoA + Diphosphate  (cytosol)
   Genes: SA2981_RS00895 or SA2981_RS01180 or SA2981_RS02940
   MetaNetX MNXR27601

82. fatty-acid--CoA ligase (ISO15) (FACOALI15), EC 6.2.1.3
   ATP + CoA + Fatty acid (Iso-C15:0) <-> AMP + fa3coa,Iso-C15:0 CoA Isopentadecanoyl-CoA + Diphosphate  (cytosol)
   Genes: SA2981_RS00895 or SA2981_RS01180 or SA2981_RS02940
   MetaNetX MNXR27603

83. fatty-acid--CoA ligase (ISO16) (FACOALI16), EC 6.2.1.3
   ATP + CoA + Fatty acid (iso-C16:0) <-> AMP + fa6coa,Iso-C16:0 CoA Isohexadecanoyl-CoA + Diphosphate  (cytosol)
   Genes: SA2981_RS02940 or SA2981_RS01180 or SA2981_RS00895
   MetaNetX MNXR27604

84. fatty-acid--CoA ligase (ISO17) (FACOALI17), EC 6.2.1.3
   ATP + CoA + Fatty acid (Iso-C17:0) <-> AMP + fa11coa, Iso-C17:0 CoA Isoheptadecanoyl-CoA + Diphosphate  (cytosol)
   Genes: SA2981_RS02940 or SA2981_RS01180 or SA2981_RS00895
   MetaNetX MNXR27606

85. 3-hydroxyacyl-CoA dehydrogenase (acetoacetyl-CoA) (HACD1), EC 1.1.1.35
   Acetoacetyl-CoA + H+ + NADH <-> (S)-3-hydroxybutanoyl-CoA(4-) + NAD+  (cytosol)
   Genes: (SA2981_RS01170 or SA2981_RS12320) and SA2981_RS01170
   MetaNetX MNXR2899

86. 3-hydroxyacyl-CoA dehydrogenase (3-oxohexanoyl-CoA) (HACD2), EC 1.1.1.35
   3-Oxohexanoyl-CoA + H+ + NADH <-> (S)-3-Hydroxyhexanoyl-CoA + NAD+  (cytosol)
   Genes: (SA2981_RS01170 or SA2981_RS12320) and SA2981_RS01170
   MetaNetX MNXR2901

87. 3-hydroxyacyl-CoA dehydrogenase (3-oxooctanoyl-CoA) (HACD3), EC 1.1.1.35
   3-Oxooctanoyl-CoA + H+ + NADH <-> (S)-3-Hydroxyoctanoyl-CoA + NAD+  (cytosol)
   Genes: SA2981_RS01170 and (SA2981_RS01170 or SA2981_RS12320)
   MetaNetX MNXR2902

88. 3-hydroxyacyl-CoA dehydrogenase (3-oxodecanoyl-CoA) (HACD4), EC 1.1.1.35
   3-Oxodecanoyl-CoA + H+ + NADH <-> (S)-3-Hydroxydecanoyl-CoA + NAD+  (cytosol)
   Genes: SA2981_RS01170 and (SA2981_RS01170 or SA2981_RS12320)
   MetaNetX MNXR2903

89. 3-hydroxyacyl-CoA dehydrogenase (3-oxododecanoyl-CoA) (HACD5), EC 1.1.1.35
   3-Oxododecanoyl-CoA + H+ + NADH <-> (S)-3-Hydroxydodecanoyl-CoA + NAD+  (cytosol)
   Genes: (SA2981_RS01170 or SA2981_RS12320) and SA2981_RS01170
   MetaNetX MNXR2904

90. 3-hydroxyacyl-CoA dehydrogenase (3-oxotetradecanoyl-CoA) (HACD6), EC 1.1.1.35
   3-Oxotetradecanoyl-CoA + H+ + NADH <-> (S)-3-Hydroxytetradecanoyl-CoA + NAD+  (cytosol)
   Genes: SA2981_RS01170 and (SA2981_RS12320 or SA2981_RS01170)
   MetaNetX MNXR2905

91. 3-hydroxyacyl-CoA dehydrogenase (3-oxohexadecanoyl-CoA) (HACD7), EC 1.1.1.35
   3-oxopalmitoyl-CoA(4-) + H+ + NADH <-> (S)-3-Hydroxyhexadecanoyl-CoA + NAD+  (cytosol)
   Genes: (SA2981_RS12320 or SA2981_RS01170) and SA2981_RS01170
   MetaNetX MNXR2906

92. 3-hydroxyadipyl-CoA dehydrogenase (NADH) (HADPCOADH3), EC 1.1.1.35
   (3S)-3-Hydroxyadipyl-CoA + NAD+ -> H+ + NADH + 3-Oxoadipyl-CoA  (cytosol)
   Genes: SA2981_RS01170 and (SA2981_RS12320 or SA2981_RS01170)
   MetaNetX MNXR60328

93. beta-ketoacyl-ACP synthase (KAS14), EC 2.3.1.41
   Acetyl-ACP + H+ + Malonyl-[acyl-carrier protein] -> acyl carrier protein + Acetoacetyl-ACP + CO2  (cytosol)
   Genes: SA2981_RS04955 and SA2981_RS04950
   MetaNetX MNXR83172

94. 3-oxoacyl-[acyl-carrier-protein] reductase (n-C4:0) (3OAR40), EC 1.1.1.100
   Acetoacetyl-ACP + H+ + NADPH <-> (3R)-3-Hydroxyacyl-[acyl-carrier protein] + NADP+  (cytosol)
   Genes: SA2981_RS06255
   MetaNetX MNXR74285

95. 3-hydroxyacyl-[acyl-carrier-protein] dehydratase (n-C4:0) (3HAD40), EC 4.2.1.59
   (3R)-3-Hydroxyacyl-[acyl-carrier protein] -> But-2-enoyl-[acyl-carrier protein] + H2O  (cytosol)
   MetaNetX MNXR71008

96. enoyl-[acyl-carrier-protein] reductase (NADH) (n-C4:0) (EAR40x), EC 1.3.1.9
   But-2-enoyl-[acyl-carrier protein] + H+ + NADH -> Butyryl-ACP (n-C4:0ACP) + NAD+  (cytosol)
   Genes: SA2981_RS05085

97. 3-oxoacyl-[acyl-carrier-protein] synthase (n-C6:0) (3OAS60), EC 2.3.1.41
   Butyryl-ACP (n-C4:0ACP) + H+ + Malonyl-[acyl-carrier protein] -> 3-Oxohexanoyl-[acyl-carrier protein] + acyl carrier protein + CO2  (cytosol)
   Genes: SA2981_RS04955 and SA2981_RS04950
   MetaNetX MNXR81385

98. 3-oxoacyl-[acyl-carrier-protein] reductase (n-C6:0) (3OAR60), EC 1.1.1.100
   3-Oxohexanoyl-[acyl-carrier protein] + H+ + NADPH <-> (R)-3-Hydroxyhexanoyl-[acyl-carrier protein] + NADP+  (cytosol)
   Genes: SA2981_RS06255
   MetaNetX MNXR68190

99. 3-hydroxyacyl-[acyl-carrier-protein] dehydratase (n-C6:0) (3HAD60), EC 4.2.1.59
   (R)-3-Hydroxyhexanoyl-[acyl-carrier protein] -> H2O + trans-Hex-2-enoyl-[acyl-carrier protein]  (cytosol)
   MetaNetX MNXR68177

100. enoyl-[acyl-carrier-protein] reductase (NADH) (n-C6:0) (EAR60x), EC 1.3.1.9
   H+ + NADH + trans-Hex-2-enoyl-[acyl-carrier protein] -> Hexanoyl-ACP (n-C6:0ACP) + NAD+  (cytosol)
   Genes: SA2981_RS05085
   MetaNetX MNXR68780

101. 3-oxoacyl-[acyl-carrier-protein] synthase (n-C8:0) (3OAS80), EC 2.3.1.41
   H+ + Hexanoyl-ACP (n-C6:0ACP) + Malonyl-[acyl-carrier protein] -> 3-Oxooctanoyl-[acyl-carrier protein] + acyl carrier protein + CO2  (cytosol)
   Genes: SA2981_RS04955 and SA2981_RS04950
   MetaNetX MNXR81386

102. 3-oxoacyl-[acyl-carrier-protein] reductase (n-C8:0) (3OAR80), EC 1.1.1.100
   3-Oxooctanoyl-[acyl-carrier protein] + H+ + NADPH <-> (R)-3-Hydroxyoctanoyl-[acyl-carrier protein] + NADP+  (cytosol)
   Genes: SA2981_RS06255
   MetaNetX MNXR68191

103. 3-hydroxyacyl-[acyl-carrier-protein] dehydratase (n-C8:0) (3HAD80), EC 4.2.1.59
   (R)-3-Hydroxyoctanoyl-[acyl-carrier protein] -> H2O + trans-Oct-2-enoyl-[acyl-carrier protein]  (cytosol)
   MetaNetX MNXR68178

104. enoyl-[acyl-carrier-protein] reductase (NADH) (n-C8:0) (EAR80x), EC 1.3.1.9
   H+ + NADH + trans-Oct-2-enoyl-[acyl-carrier protein] -> NAD+ + Octanoyl-ACP (n-C8:0ACP)  (cytosol)
   Genes: SA2981_RS05085
   MetaNetX MNXR68782

105. 3-oxoacyl-[acyl-carrier-protein] synthase (n-C10:0) (3OAS100), EC 2.3.1.41
   H+ + Malonyl-[acyl-carrier protein] + Octanoyl-ACP (n-C8:0ACP) -> 3-Oxodecanoyl-[acyl-carrier protein] + acyl carrier protein + CO2  (cytosol)
   Genes: SA2981_RS04950 and SA2981_RS04955
   MetaNetX MNXR81380

106. 3-oxoacyl-[acyl-carrier-protein] reductase (n-C10:0) (3OAR100), EC 1.1.1.100
   3-Oxodecanoyl-[acyl-carrier protein] + H+ + NADPH <-> (R)-3-Hydroxydecanoyl-[acyl-carrier protein] + NADP+  (cytosol)
   Genes: SA2981_RS06255
   MetaNetX MNXR68183

107. 3-hydroxyacyl-[acyl-carrier-protein] dehydratase (n-C10:0) (3HAD100), EC 4.2.1.59
   (R)-3-Hydroxydecanoyl-[acyl-carrier protein] -> H2O + trans-Dec-2-enoyl-[acyl-carrier protein]  (cytosol)
   MetaNetX MNXR68167

108. enoyl-[acyl-carrier-protein] reductase (NADH) (n-C10:0) (EAR100x), EC 1.3.1.9
   H+ + NADH + trans-Dec-2-enoyl-[acyl-carrier protein] -> Decanoyl-ACP (n-C10:0ACP) + NAD+  (cytosol)
   Genes: SA2981_RS05085
   MetaNetX MNXR68768

109. 3-oxoacyl-[acyl-carrier-protein] synthase (n-C12:0) (3OAS120), EC 2.3.1.41
   Decanoyl-ACP (n-C10:0ACP) + H+ + Malonyl-[acyl-carrier protein] -> 3-Oxododecanoyl-[acyl-carrier protein] + acyl carrier protein + CO2  (cytosol)
   Genes: SA2981_RS04950 and SA2981_RS04955
   MetaNetX MNXR81381

110. 3-oxoacyl-[acyl-carrier-protein] reductase (n-C12:0) (3OAR120), EC 1.1.1.100
   3-Oxododecanoyl-[acyl-carrier protein] + H+ + NADPH <-> (R)-3-Hydroxydodecanoyl-[acyl-carrier protein] + NADP+  (cytosol)
   Genes: SA2981_RS06255
   MetaNetX MNXR68184

111. 3-hydroxyacyl-[acyl-carrier-protein] dehydratase (n-C12:0) (3HAD120), EC 4.2.1.59
   (R)-3-Hydroxydodecanoyl-[acyl-carrier protein] -> H2O + trans-Dodec-2-enoyl-[acyl-carrier protein]  (cytosol)
   MetaNetX MNXR68168

112. enoyl-[acyl-carrier-protein] reductase (NADH) (n-C12:0) (EAR120x), EC 1.3.1.9
   H+ + NADH + trans-Dodec-2-enoyl-[acyl-carrier protein] -> Dodecanoyl-ACP (n-C12:0ACP) + NAD+  (cytosol)
   Genes: SA2981_RS05085
   MetaNetX MNXR68770

113. 3-oxoacyl-[acyl-carrier-protein] synthase (n-C14:0) (3OAS140), EC 2.3.1.41
   Dodecanoyl-ACP (n-C12:0ACP) + H+ + Malonyl-[acyl-carrier protein] -> 3-Oxotetradecanoyl-[acyl-carrier protein] + acyl carrier protein + CO2  (cytosol)
   Genes: SA2981_RS04955 and SA2981_RS04950
   MetaNetX MNXR81382

114. 3-oxoacyl-[acyl-carrier-protein] reductase (n-C14:0) (3OAR140), EC 1.1.1.100
   3-Oxotetradecanoyl-[acyl-carrier protein] + H+ + NADPH <-> (R)-3-Hydroxytetradecanoyl-[acyl-carrier protein] + NADP+  (cytosol)
   Genes: SA2981_RS06255
   MetaNetX MNXR68185

115. 3-hydroxyacyl-[acyl-carrier-protein] dehydratase (n-C14:0) (3HAD140), EC 4.2.1.59
   (R)-3-Hydroxytetradecanoyl-[acyl-carrier protein] -> H2O + trans-Tetradec-2-enoyl-[acyl-carrier protein]  (cytosol)
   MetaNetX MNXR68170

116. enoyl-[acyl-carrier-protein] reductase (NADH) (n-C14:0) (EAR140x), EC 1.3.1.9
   H+ + NADH + trans-Tetradec-2-enoyl-[acyl-carrier protein] -> Myristoyl-ACP (n-C14:0ACP) + NAD+  (cytosol)
   Genes: SA2981_RS05085
   MetaNetX MNXR68773

117. 3-oxoacyl-[acyl-carrier-protein] synthase (n-C16:0) (3OAS160), EC 2.3.1.41
   H+ + Malonyl-[acyl-carrier protein] + Myristoyl-ACP (n-C14:0ACP) -> 3-Oxohexadecanoyl-[acyl-carrier protein] + acyl carrier protein + CO2  (cytosol)
   Genes: SA2981_RS04950 and SA2981_RS04955
   MetaNetX MNXR81383

118. 3-oxoacyl-[acyl-carrier-protein] reductase (n-C16:0) (3OAR160), EC 1.1.1.100
   3-Oxohexadecanoyl-[acyl-carrier protein] + H+ + NADPH <-> R-3-hydroxypalmitoyl-[acyl-carrier protein] + NADP+  (cytosol)
   Genes: SA2981_RS06255
   MetaNetX MNXR68186

119. 3-hydroxyacyl-[acyl-carrier-protein] dehydratase (n-C16:0) (3HAD160), EC 4.2.1.59
   R-3-hydroxypalmitoyl-[acyl-carrier protein] -> H2O + trans-Hexadec-2-enoyl-[acyl-carrier protein]  (cytosol)
   MetaNetX MNXR68172

120. enoyl-[acyl-carrier-protein] reductase (NADH) (n-C16:0) (EAR160x), EC 1.3.1.9
   H+ + NADH + trans-Hexadec-2-enoyl-[acyl-carrier protein] -> NAD+ + Palmitoyl-ACP (n-C16:0ACP)  (cytosol)
   Genes: SA2981_RS05085
   MetaNetX MNXR74372

121. 3-oxoacyl-[acyl-carrier-protein] synthase (n-C18:0) (3OAS180), EC 2.3.1.41
   H+ + Malonyl-[acyl-carrier protein] + Palmitoyl-ACP (n-C16:0ACP) -> 3-Oxooctadecanoyl-[acyl-carrier protein] + acyl carrier protein + CO2  (cytosol)
   Genes: SA2981_RS04950 and SA2981_RS04955
   MetaNetX MNXR79893

122. 3-oxoacyl-[acyl-carrier-protein] reductase (n-C18:0) (3OAR180), EC 1.1.1.100
   3-Oxooctadecanoyl-[acyl-carrier protein] + H+ + NADPH <-> (R)-3-Hydroxyoctadecanoyl-[acyl-carrier protein] + NADP+  (cytosol)
   Genes: SA2981_RS06255
   MetaNetX MNXR27735

123. 3-hydroxyacyl-[acyl-carrier-protein] dehydratase (n-C18:0) (3HAD180), EC 4.2.1.59
   (R)-3-Hydroxyoctadecanoyl-[acyl-carrier protein] -> H2O + trans-octadec-2-enoyl-[acyl-carrier protein]  (cytosol)
   MetaNetX MNXR27736

124. enoyl-[acyl-carrier-protein] reductase (NADH) (n-C18:0) (EAR180x), EC 1.3.1.9
   H+ + NADH + trans-octadec-2-enoyl-[acyl-carrier protein] -> NAD+ + Octadecanoyl-ACP (n-C18:0ACP)  (cytosol)
   Genes: SA2981_RS05085
   MetaNetX MNXR27738